Riboflavin metabolism in Bacillus mycoides
Subsystem of KBase model GCF_000832605.1, a genome-scale metabolic model of Bacillus mycoides. It holds 9 reactions and 5 genes.
The model file names no subsystems; reactions are grouped by the subsystem or pathway that their identifiers have in BiGG, VMH, KEGG or MetaCyc, so a group may be only a fragment of its pathway.

1. D-ribulose 5-phosphate formate-lyase (L-3,4-dihydroxybutan-2-one 4-phosphate-forming), EC 4.1.99.12
   D-Ribulose5-phosphate → Formate + H+ + 3-4-dihydroxy-2-butanone4-phosphate  (cytosol)
   Genes: BG05_RS11340

2. 5-amino-6-(D-ribitylamino)uracil butanedionetransferase, EC 2.5.1.78
   4--1-D-Ribitylamino-5-aminouracil + 3-4-dihydroxy-2-butanone4-phosphate ⇌ 2 H2O + Phosphate + H+ + 6-7-Dimethyl-8--1-D-ribityllumazine  (cytosol)
   Genes: BG05_RS11335

3. 6,7-Dimethyl-8-(1-D-ribityl)lumazine:6,7-dimethyl-8-(1-D-ribityl)lumazine 2,3-butanediyltransferase, EC 2.5.1.9
   H+ + 2 6-7-Dimethyl-8--1-D-ribityllumazine → Riboflavin + 4--1-D-Ribitylamino-5-aminouracil  (cytosol)
   Genes: BG05_RS11345

4. ATP:riboflavin 5'-phosphotransferase, EC 2.7.1.26
   ATP + Riboflavin ⇌ ADP + FMN + H+  (cytosol)
   Genes: BG05_RS12865

5. ATP:FMN adenylyltransferase, EC 2.7.7.2
   ATP + FMN → PPi + FAD  (cytosol)
   Genes: BG05_RS12865

6. GTP 7,8-8,9-dihydrolase (diphosphate-forming), EC 3.5.4.25
   3 H2O + GTP → PPi + Formate + 3 H+ + 2,5-Diamino-6-(5'-phosphoribosylamino)-4-pyrimidineone  (cytosol)
   Genes: BG05_RS11340

7. 2,5-Diamino-6-hydroxy-4-(5-phosphoribosylamino)-pyrimidine 2-aminohydrolase, EC 3.5.4.26
   H2O + H+ + 2,5-Diamino-6-(5'-phosphoribosylamino)-4-pyrimidineone → NH3 + 5-Amino-6--5-phosphoribosylaminouracil  (cytosol)
   Genes: BG05_RS11350

8. 5-amino-6-(5-phosphoribitylamino)uracil:NADP+ 1'-oxidoreductase, EC 1.1.1.193
   NADP + 5-Amino-6--5-phosphoribitylaminouracil ⇌ NADPH + H+ + 5-Amino-6--5-phosphoribosylaminouracil  (cytosol)
   Genes: BG05_RS11350

9. pyrimidine phosphatase, EC 3.1.3.-, 3.1.3.104
   H2O + 5-Amino-6--5-phosphoribitylaminouracil → Phosphate + 4--1-D-Ribitylamino-5-aminouracil  (cytosol)

Genes: BG05_RS11340, BG05_RS12865, BG05_RS11335, BG05_RS11345, BG05_RS11350